One subsystem of Model Exported from COBRA Toolbox (zimmmermann-kogadeeva-group/GEMsembler), a genome-scale metabolic model of Lactiplantibacillus plantarum WCFS1: 10 reactions and 22 genes.

reaction | equation | compartment | EC | gene rule | PMID
N Acetylneuraminate lyase | N Acetylneuraminate => N Acetyl D mannosamine + Pyruvate | cytosol | 4.1.3.3 | COBRAProtein2 [lp_3568] | -
Rhamnulose 1 phosphate aldolase | L Rhamnulose 1 phosphate <=> Dihydroxyacetone phosphate + L Lactaldehyde | cytosol | 4.1.2.19 | COBRAProtein10 [lp_3592] | -
Dihydroxyacetone phosphotransferase | Dihydroxyacetone + Phosphoenolpyruvate => Dihydroxyacetone phosphate + Pyruvate | cytosol | 2.7.1.121 | (COBRAProtein5 [lp_1274] and COBRAProtein48 [lp_0170] and COBRAProtein47 [lp_0169] and COBRAProtein46 [lp_0168] and COBRAProtein4 [lp_1273]) or (COBRAProtein5 [lp_1274] and COBRAProtein48 [lp_0170] and COBRAProtein45 [lp_0166] and COBRAProtein47 [lp_0169] and COBRAProtein4 [lp_1273]) | -
lactase | H2O + Lactose => D Galactose + D Glucose | cytosol | 3.2.1.108, 3.2.1.23 | (COBRAProtein462 [lp_3484] and COBRAProtein461 [lp_3483]) or COBRAProtein422 [lp_3469] | -
L tartrate dehydratase | L tartarate => H2O + Oxaloacetate | cytosol | 4.2.1.32 | COBRAProtein385 [lp_1090] and COBRAProtein384 [lp_1089] | -
phosphoglycolate phosphatase | 2 Phosphoglycolate + H2O => Glycolate + Phosphate | cytosol | 3.1.3.18 | COBRAProtein514 [lp_3544] or COBRAProtein513 [lp_1932] or COBRAProtein512 [lp_0872] | -
deoxyribose phosphate aldolase | 2 Deoxy D ribose 5 phosphate => Acetaldehyde + Glyceraldehyde 3 phosphate | cytosol | 4.1.2.4 | COBRAProtein552 [lp_0497] | -
ribokinase | ATP + D Ribose => ADP + H + alpha D Ribose 5 phosphate | cytosol | 2.7.1.15 | COBRAProtein492 [lp_0500] or COBRAProtein493 [lp_2251] or COBRAProtein494 [lp_3660] | -
mannitol 1 phosphate 5 dehydrogenase | D Mannitol 1 phosphate + NAD+ <=> D Fructose 6 phosphate + H + Nicotinamide adenine dinucleotide reduced | cytosol | 1.1.1.17 | COBRAProtein610 [lp_0233] | -
L rhamnose isomerase | L Rhamnose <=> L Rhamnulose | cytosol | 5.3.1.14 | COBRAProtein672 [lp_3593] | -

Subsystem: Alternate Carbon Metabolism